Nucleotide salvage pathway in Desulfitobacterium hafniense Y51
Subsystem of AGORA2 Desulfitobacterium hafniense Y51, a genome-scale metabolic model of Desulfitobacterium hafniense Y51, version 2.01. It holds 4 reactions and 4 genes.

1. Adenine Phosphoribosyltransferase, EC 2.4.2.7, 2.4.2.8
   Adenine + 5-Phospho-alpha-D-ribose 1-diphosphate → AMP + Diphosphate  (cytosol)
   Genes: DSY_RS13180

2. Guanine Phosphoribosyltransferase, EC 2.4.2.22, 2.4.2.7, 2.4.2.8
   Guanine + 5-Phospho-alpha-D-ribose 1-diphosphate → GMP + Diphosphate  (cytosol)
   Genes: DSY_RS20900

3. Hypoxanthine Phosphoribosyltransferase (Hypoxanthine), EC 2.4.2.8
   Hypoxanthine + 5-Phospho-alpha-D-ribose 1-diphosphate → IMP + Diphosphate  (cytosol)
   Genes: DSY_RS20900

4. uracil phosphoribosyltransferase, EC 2.4.2.9
   5-Phospho-alpha-D-ribose 1-diphosphate + uracil → Diphosphate + UMP  (cytosol)
   Genes: (DSY_RS26165 or DSY_RS15310) and DSY_RS15310

Genes: DSY_RS13180, DSY_RS20900, DSY_RS26165, DSY_RS15310